One subsystem of KBase model GCF_000227665.2, a genome-scale metabolic model of Thiomicrospira aerophila AL3: 7 reactions and 6 genes.
The model file names no subsystems; reactions are grouped by the subsystem or pathway that their identifiers have in BiGG, VMH, KEGG or MetaCyc, so a group may be only a fragment of its pathway.

1. Succinate:CoA ligase (ADP-forming), EC 6.2.1.5
   ATP + CoA + Succinate <=> ADP + Phosphate + Succinyl-CoA  (cytosol)
   Genes: THIAE_RS03180 and THIAE_RS03185

2. (S)-malate hydro-lyase (fumarate-forming), EC 4.2.1.2
   L-Malate <=> H2O + Fumarate  (cytosol)
   Genes: THIAE_RS03610

3. Isocitrate:NADP+ oxidoreductase (decarboxylating), EC 1.1.1.42
   NADP + Isocitrate <=> NADPH + H+ + Oxalosuccinate  (cytosol)
   Genes: THIAE_RS00360

4. oxalosuccinate carboxy-lyase (2-oxoglutarate-forming), EC 1.1.1.42, 4.1.1.-
   H+ + Oxalosuccinate => CO2 + 2-Oxoglutarate  (cytosol)
   Genes: THIAE_RS00360

5. isocitrate hydro-lyase (cis-aconitate-forming), EC 4.2.1.3
   Isocitrate <=> H2O + cis-Aconitate  (cytosol)
   Genes: THIAE_RS05570

6. citrate hydro-lyase (cis-aconitate-forming), EC 4.2.1.3, 4.2.1.4
   Citrate <=> H2O + cis-Aconitate  (cytosol)
   Genes: THIAE_RS05570

7. acetyl-CoA:oxaloacetate C-acetyltransferase (thioester-hydrolysing), EC 2.3.3.1, 2.3.3.16, 2.3.3.3
   H2O + Acetyl-CoA + Oxaloacetate => CoA + H+ + Citrate  (cytosol)
   Genes: THIAE_RS01050

Subsystem: Citrate cycle (TCA cycle)